Cardiolipin Biosynthesis CL(a-13:0/i-20:0/i-18:0/a-15:0)[rac] (PW498842)

Organism: Homo sapiens
Category: Metabolic

Reactions among these elements:
1. Dihydroxyacetone phosphate + NADH => Glycerol 3-phosphate + NAD; enzyme: Glycerol-3-phosphate dehydrogenase [NAD(+)], cytoplasmic (GPD1)
2. Anteisotridecanoyl-CoA + Glycerol 3-phosphate => Coenzyme A + LysoPA(a-13:0/0:0); enzyme: Glycerol-3-phosphate acyltransferase (GPAM)
3. LysoPA(a-13:0/0:0) + Isoeicosanoyl-CoA => PA(a-13:0/i-20:0) + Coenzyme A; enzyme: 1-Acyl-sn-glycerol-3-phosphate acyltransferase epsilon (AGPAT5)
4. Cytidine triphosphate + PA(a-13:0/i-20:0) => Pyrophosphate + CDP-DG(a-13:0/i-20:0); enzyme: Phosphatidate cytidylyltransferase 2 (CDS2)
5. CDP-DG(a-13:0/i-20:0) + Glycerol 3-phosphate => PGP(a-13:0/i-20:0) + Cytidine monophosphate; enzyme: CDP-diacylglycerol--glycerol-3-phosphate 3-phosphatidyltransferase, mitochondrial (PGS1)

Proteins:
Glycerol-3-phosphate dehydrogenase [NAD(+)], cytoplasmic (GPD1, P21695); 1-Acyl-sn-glycerol-3-phosphate acyltransferase epsilon (AGPAT5, Q9NUQ2); Phosphatidate cytidylyltransferase 2 (CDS2, O95674); CDP-diacylglycerol--glycerol-3-phosphate 3-phosphatidyltransferase, mitochondrial (PGS1, Q32NB8); Phosphatidylglycerophosphatase and protein-tyrosine phosphatase 1 (PTPMT1, Q8WUK0); Cardiolipin synthase (CRLS1, Q9UJA2); Glycerol-3-phosphate acyltransferase

Genes in the diagram:
GPAM

Metabolites:
Anteisotridecanoyl-CoA; CDP-DG(a-13:0/i-20:0); CDP-DG(i-18:0/a-15:0); Coenzyme A; Cytidine monophosphate; Cytidine triphosphate; Dihydroxyacetone phosphate; Glycerol 3-phosphate; Hydrogen Ion; Isoeicosanoyl-CoA; LysoPA(a-13:0/0:0); NAD; NADH; PA(a-13:0/i-20:0); PG(16:0/16:0); PGP(a-13:0/i-20:0); Phosphate; Pyrophosphate; Water

Summary:
Cardiolipin (CL) is an important component of the inner mitochondrial membrane where it constitutes about 20% of the total lipid composition. It is essential for the optimal function of numerous enzymes that are involved in mitochondrial energy metabolism (Wikipedia). Cardiolipin biosynthesis occurs mainly in the mitochondria, but there also exists an alternative synthesis route for CDP-diacylglycerol that takes place in the endoplasmic reticulum. This second route may supplement this pathway. All membrane-localized enzymes are coloured dark green in the image. First, dihydroxyacetone phosphate (or glycerone phosphate) from glycolysis is used by the cytosolic enzyme glycerol-3-phosphate dehydrogenase [NAD(+)] to synthesize sn-glycerol 3-phosphate. Second, the mitochondrial outer membrane enzyme glycerol-3-phosphate acyltransferase esterifies an acyl-group to the sn-1 position of sn-glycerol 3-phosphate to form 1-acyl-sn-glycerol 3-phosphate (lysophosphatidic acid or LPA). Third, the enzyme 1-acyl-sn-glycerol-3-phosphate acyltransferase converts LPA into phosphatidic acid (PA or 1,2-diacyl-sn-glycerol 3-phosphate) by esterifying an acyl-group to the sn-2 position of the glycerol backbone. PA is then transferred to the inner mitochondrial membrane to continue cardiolipin synthesis. Fourth, magnesium-dependent phosphatidate cytidylyltransferase catalyzes the conversion of PA into CDP-diacylglycerol. Fifth, CDP-diacylglycerol--glycerol-3-phosphate 3-phosphatidyltransferase synthesizes phosphatidylglycerophosphate (PGP). Sixth, phosphatidylglycerophosphatase and protein-tyrosine phosphatase dephosphorylates PGP to form phosphatidylglycerol (PG). Last, cardiolipin synthase catalyzes the synthesis of cardiolipin by transferring a phosphatidyl group from a second CDP-diacylglycerol to PG. It requires a divalent metal cation cofactor.

References:
PMID 16678169, PMID 21173190, PMID 22409430